Reactions with no subsystem in Phocaeicola plebeius DSM 17135 (part 12 of 12)
Subsystem of communityA_484018_6_modelXA_742823_3_model (LuisSoares/MMinte), a genome-scale metabolic model of Phocaeicola plebeius DSM 17135. It holds 2013 reactions and 1232 genes.

1840. 4 hydroxy 5 phenyltetrahydro 1 3 oxazin 2 one NAD oxidoreductase (modelB_rxn11838_c0)
   NAD + 4 Hydroxy 5 phenyltetrahydro 1 3 oxazin 2 one ⇌ NADH + H + 5 Phenyl 1 3 oxazinane 2 4 dione  (cytosol_0)
   Genes: fig|742823.3.peg.953

1841. Acetoin racemase (modelB_rxn02115_c0)
   ACTN ⇌ S Acetoin  (cytosol_0)
   Genes: (fig|742823.3.peg.806) or RefSeq.742823.3.ADMG01000019.CDS.43234.43923.fwd

1842. aldehyde dehydrogenase glyoxylate NAD (modelB_rxn05734_c0)
   H2O + NAD + Glyoxalate ⇌ NADH + 2 H + Oxalate  (cytosol_0)
   Genes: fig|742823.3.peg.1308

1843. ATP anthranilate N adenylyltransferase (modelB_rxn00721_c0)
   ATP + Anthranilate ⇌ PPi + H + N Adenylylanthranilate  (cytosol_0)
   Genes: fig|742823.3.peg.1120

1844. Sedoheptulose 1 7 bisphosphate 1 phosphohydrolase (modelB_rxn01345_c0)
   H2O + Sedoheptulose 1 7 bisphosphate → Phosphate + Sedoheptulose7 phosphate  (cytosol_0)
   Genes: (fig|742823.3.peg.1053) or RefSeq.742823.3.ADMG01000028.CDS.35759.36832.rev

1845. D glycero beta D manno heptose 7 phosphate aldose ketose isomerase (modelB_rxn03917_c0)
   Sedoheptulose7 phosphate → D Glycero D manno heptose7 phosphate  (cytosol_0)
   Genes: unknown gene

1846. ATP D glycero beta D manno heptose 7 phosphate 1 phosphotransferase (modelB_rxn03918_c0)
   ATP + D Glycero D manno heptose7 phosphate → ADP + H + D Glycero D manno heptose1 7 bisphosphate  (cytosol_0)
   Genes: unknown gene

1847. D glycero beta D manno heptose 1 7 bisphosphate 7 phosphohydrolase (modelB_rxn03919_c0)
   H2O + D Glycero D manno heptose1 7 bisphosphate → Phosphate + D Glycero D manno heptose1 phosphate  (cytosol_0)
   Genes: fig|742823.3.peg.517

1848. ATP D glycero beta D manno heptose 1 phosphate adenylyltransferase (modelB_rxn03916_c0)
   ATP + D Glycero D manno heptose1 phosphate → PPi + ADP D glycero D manno heptose  (cytosol_0)
   Genes: unknown gene

1849. Imidazole acetaldehyde NAD oxidoreductase (modelB_rxn02853_c0)
   H2O + NAD + Imidazole acetaldehyde → NADH + 2 H + 4 Imidazoleacetate  (cytosol_0)
   Genes: fig|742823.3.peg.1308

1850. S Tetrahydroberberine oxigen oxidoreductase (modelB_rxn02067_c0)
   2 O2 + H + S Canadine ⇌ 2 H2O2 + Berberine  (cytosol_0)
   Genes: fig|742823.3.peg.1800

1851. alcophosphamide NAD oxidoreductase (modelB_rxn11809_c0)
   NADH + H + Aldophosphamide ⇌ NAD + Alcophosphamide  (cytosol_0)
   Genes: fig|742823.3.peg.953

1852. 3 Isopropylmalate NAD oxidoreductase (modelB_rxn03062_c0)
   NAD + 3 Isopropylmalate ⇌ NADH + H + 2 isopropyl 3 oxosuccinate  (cytosol_0)
   Genes: (RefSeq.742823.3.ADMG01000031.CDS.23060.24160.fwd or (fig|742823.3.peg.1153)) or (RefSeq.742823.3.ADMG01000031.CDS.23060.24160.fwd or (fig|742823.3.peg.1153))

1853. R01652 (modelB_rxn01208_c0)
   H + 2 isopropyl 3 oxosuccinate → CO2 + 4MOP  (cytosol_0)
   Genes: RefSeq.742823.3.ADMG01000031.CDS.23060.24160.fwd or (fig|742823.3.peg.1153)

1854. isohexadecanoyl Diacylglycerol kinase (modelB_rxn10258_c0)
   ATP + 1 2 Diisohexadecanoyl sn glycerol ⇌ ADP + 1 2 diisohexadecanoyl sn glycerol 3 phosphate  (cytosol_0)
   Genes: fig|742823.3.peg.2318

1855. ATP R 5 diphosphomevalonate carboxy lyase adding ATP isopentenyl diphosphate forming (modelB_rxn00829_c0)
   ATP + 5 diphosphomevalonate → ADP + Phosphate + CO2 + Isopentenyldiphosphate  (cytosol_0)
   Genes: RefSeq_._742823_._3_._ADMG01000017_._CDS_._163882_._164946_._fwd

1856. Lysophospholipase L2 2 acylglycerophosphoglycerol n C14 1 (modelB_rxn08847_c0)
   H2O + 2 Acyl sn glycero 3 phosphoglycerol tetradec 7 enoyl → H + Glycerophosphoglycerol + tetradecenoate  (cytosol_0)
   Genes: fig|742823.3.peg.1041

1857. iron III dicitrate transport via ABC system (modelB_rxn05557_c0)
   H2O [cytosol_0] + ATP [cytosol_0] + 2 Citrate [extracellular_0] + fe3 [extracellular_0] → ADP [cytosol_0] + Phosphate [cytosol_0] + H [cytosol_0] + 2 Citrate [cytosol_0] + fe3 [cytosol_0]
   Genes: fig|742823.3.peg.54

1858. R03544 (modelB_rxn02527_c0)
   NADH + H + Butanal ⇌ NAD + n Butanol  (cytosol_0)
   Genes: ((fig|742823.3.peg.1082) or (fig|742823.3.peg.1914)) and unknown gene

1859. 2 naphthylmethanol NAD oxidoreductase (modelB_rxn04736_c0)
   NAD + 2 Naphthylmethanol ⇌ NADH + H + 2 Naphthaldehyde  (cytosol_0)
   Genes: fig|742823.3.peg.953

1860. R06928 (modelB_rxn04737_c0)
   H2O + NAD + 2 Naphthaldehyde ⇌ NADH + 2 H + 2 Naphthoic acid  (cytosol_0)
   Genes: RefSeq.742823.3.ADMG01000041.CDS.44668.45687.fwd or (fig|742823.3.peg.1907)

1861. R07765 (modelB_rxn07579_c0)
   NADH + H + 2E Octadecenoyl acp ⇌ NAD + Stearoyl acyl carrier protein  (cytosol_0)
   Genes: fig|742823.3.peg.1750

1862. Sepiapterin aminohydrolase (modelB_rxn02131_c0)
   H2O + H + Sepiapterin ⇌ NH3 + Xanthopterin B2  (cytosol_0)
   Genes: fig|742823.3.peg.2327

1863. primary (modelB_rxn05871_c0)
   NAD + 1 Alcohol ⇌ NADH + H + RCHO  (cytosol_0)
   Genes: fig|742823.3.peg.953

1864. myo inositol hexakisphosphate 4 phosphohydrolase (modelB_rxn02418_c0)
   H2O + Phytate ⇌ Phosphate + H + Inositol 1 2 3 5 6 pentakisphosphate  (cytosol_0)
   Genes: (fig|742823.3.peg.855) or (fig|742823.3.peg.1169) or (fig|742823.3.peg.1724) or (fig|742823.3.peg.251)

1865. Nicotinamide amidohydrolase (modelB_rxn00938_c0)
   H2O + Nicotinamide → NH3 + Niacin  (cytosol_0)
   Genes: fig|742823.3.peg.2187

1866. UDPglucosamine 4 epimerase (modelB_rxn02737_c0)
   UDP glucosamine ⇌ UDP galactosamine  (cytosol_0)
   Genes: (fig|742823.3.peg.523) or RefSeq.742823.3.ADMG01000016.CDS.99640.100635.fwd

1867. 5 6 7 8 tetrahydrobiopterin NAD oxidoreductase (modelB_rxn01313_c0)
   NADH + H + Dihydrobiopterin ⇌ NAD + Tetrahydrobiopterin  (cytosol_0)
   Genes: fig|742823.3.peg.150

1868. 5 6 7 8 tetrahydrobiopterin NADP oxidoreductase (modelB_rxn01314_c0)
   NADPH + H + Dihydrobiopterin ⇌ NADP + Tetrahydrobiopterin  (cytosol_0)
   Genes: fig|742823.3.peg.150

1869. 2 3 Dihydroxy 3 methylpentanoate hydro lyase (modelB_rxn03437_c0)
   2 3 Dihydroxy 3 methylvalerate → H2O + 3MOP  (cytosol_0)
   Genes: (fig|742823.3.peg.828) or RefSeq.742823.3.ADMG01000020.CDS.19926.21584.rev

1870. S 3 methyl 2 oxopentanoate NAD 2 oxidoreductase CoA methylbutanoylating (modelB_rxn02269_c0)
   NAD + CoA + 3MOP → NADH + CO2 + 2 Methylbutyryl CoA  (cytosol_0)
   Genes: unknown gene

1871. 1D myo Inositol 4 phosphate phosphohydrolase (modelB_rxn00882_c0)
   H2O + Inositol 4 phosphate → Phosphate + L Inositol  (cytosol_0)
   Genes: fig|742823.3.peg.1124

1872. S 3 Hydroxyisobutyryl CoA hydro lyase (modelB_rxn02949_c0)
   H2O + Methacrylyl CoA ⇌ S 3 Hydroxyisobutyryl CoA  (cytosol_0)
   Genes: fig|742823.3.peg.546

1873. 2R 3S 3 methylmalate NAD oxidoreductase (modelB_rxn00735_c0)
   NADH + CO2 + 2 Oxobutyrate ⇌ NAD + D erythro 3 Methylmalate  (cytosol_0)
   Genes: RefSeq.742823.3.ADMG01000031.CDS.23060.24160.fwd or (fig|742823.3.peg.1153)

1874. ADP ribose ribophosphohydrolase (modelB_rxn00775_c0)
   H2O + ADPribose → AMP + 2 H + ribose 5 phosphate  (cytosol_0)
   Genes: fig|742823.3.peg.163

1875. Octanoyl acyl carrier protein malonyl CoA C acyltransferasedecarboxylating oxoacyl and enoyl reducing (modelB_rxn05325_c0)
   NADH + H + 2E Octenoyl acp → NAD + Octanoyl ACP  (cytosol_0)
   Genes: fig|742823.3.peg.1750

1876. R04917 (modelB_rxn03366_c0)
   H2O + NADP + 5 2 Formylethyl 4 6 dihydroxypicolinate ⇌ NADPH + 2 H + 5 2 Carboxyethyl 4 6 dihydroxypicolinate  (cytosol_0)
   Genes: RefSeq.742823.3.ADMG01000041.CDS.44668.45687.fwd or (fig|742823.3.peg.1907)

1877. R04916 (modelB_rxn03365_c0)
   H2O + NAD + 5 2 Formylethyl 4 6 dihydroxypicolinate ⇌ NADH + 2 H + 5 2 Carboxyethyl 4 6 dihydroxypicolinate  (cytosol_0)
   Genes: RefSeq.742823.3.ADMG01000041.CDS.44668.45687.fwd or (fig|742823.3.peg.1907)

1878. S lactaldehyde NAD oxidoreductase (modelB_rxn01053_c0)
   H2O + NAD + L Lactaldehyde ⇌ NADH + 2 H + L Lactate  (cytosol_0)
   Genes: fig|742823.3.peg.884

1879. benzene 1 4 dicarboxylate NADH oxygen oxidoreductase 1 2 hydroxylating (modelB_rxn03490_c0)
   NADH + O2 + H + Terephthalate ⇌ NAD + Terephthalate 1 2 cis dihydrodiol  (cytosol_0)
   Genes: fig|742823.3.peg.1399

1880. 2S 3S 3 Hydroxy 2 methylbutanoyl CoA hydro liase (modelB_rxn02934_c0)
   2 methyl 3 hydroxy butyryl CoA ⇌ H2O + Tiglyl CoA  (cytosol_0)
   Genes: fig|742823.3.peg.546

1881. O phospho L serine phosphohydrolase (modelB_rxn00420_c0)
   H2O + phosphoserine → Phosphate + L Serine  (cytosol_0)
   Genes: (fig|742823.3.peg.855) or (fig|742823.3.peg.1169) or (fig|742823.3.peg.1724) or (fig|742823.3.peg.251)

1882. R08087 (modelB_rxn07876_c0)
   H2O + NAD + R Citronellal ⇌ NADH + 2 H + Citronellate  (cytosol_0)
   Genes: RefSeq.742823.3.ADMG01000041.CDS.44668.45687.fwd or (fig|742823.3.peg.1907)

1883. R08096 (modelB_rxn07885_c0)
   H2O + NAD + S Citronellal ⇌ NADH + 2 H + Citronellate  (cytosol_0)
   Genes: RefSeq.742823.3.ADMG01000041.CDS.44668.45687.fwd or (fig|742823.3.peg.1907)

1884. 5 Methylcytosine aminohydrolase (modelB_rxn01025_c0)
   H2O + H + 5 Methylcytosine → NH3 + Thymine  (cytosol_0)
   Genes: fig|742823.3.peg.1028

1885. ATP nicotinamide nucleotide adenylyltransferase (modelB_rxn02155_c0)
   ATP + Nicotinate ribonucleotide ⇌ PPi + Deamido NAD  (cytosol_0)
   Genes: (fig|742823.3.peg.419) or (fig|742823.3.peg.419)

1886. deamido NAD ammonia ligase AMP forming (modelB_rxn00138_c0)
   ATP + NH3 + Deamido NAD → NAD + PPi + AMP + 2 H  (cytosol_0)
   Genes: (fig|742823.3.peg.2104) or RefSeq.742823.3.ADMG01000039.CDS.15795.19724.rev

1887. ATP erythritol 4 phosphotransferase (modelB_rxn01754_c0)
   ATP + Phycite ⇌ ADP + D Erythritol 4 phosphate  (cytosol_0)
   Genes: (fig|742823.3.peg.1623) or RefSeq.742823.3.ADMG01000037.CDS.1664.3154.fwd

1888. R06063 (modelB_rxn04132_c0)
   H2O + 5 Hydroxyisourate → CO2 + H + R Allantoin  (cytosol_0)
   Genes: unknown gene

1889. nitric oxide NADPH2 oxygen oxidoreductase (modelB_rxn03990_c0)
   NADH + 2 O2 + 2 NO ⇌ NAD + H + 2 Nitrate  (cytosol_0)
   Genes: fig|742823.3.peg.844

1890. nitrite NADP oxidoreductase (modelB_rxn00572_c0)
   H2O + NADP + Nitrite ⇌ NADPH + H + Nitrate  (cytosol_0)
   Genes: fig|742823.3.peg.775

1891. nitric oxide NADPH2 oxygen oxidoreductase (modelB_rxn03991_c0)
   NADPH + 2 O2 + 2 NO ⇌ NADP + H + 2 Nitrate  (cytosol_0)
   Genes: fig|742823.3.peg.844

1892. S Hydroxyoctanoyl CoA hydro lyase (modelB_rxn03247_c0)
   S Hydroxyoctanoyl CoA ⇌ H2O + 2E Octenoyl CoA  (cytosol_0)
   Genes: fig|742823.3.peg.546

1893. ATP viomycin O phosphotransferase (modelB_rxn02576_c0)
   ATP + Viomycin ⇌ ADP + H + O Phosphoviomycin  (cytosol_0)
   Genes: fig|742823.3.peg.2318

1894. Acetoacetate CoA ligase AMP forming (modelB_rxn00988_c0)
   ATP + CoA + Acetoacetate → PPi + AMP + H + Acetoacetyl CoA  (cytosol_0)
   Genes: ((fig|742823.3.peg.66) or (fig|742823.3.peg.65) or (fig|742823.3.peg.452) or (fig|742823.3.peg.609) or (fig|742823.3.peg.2254)) and unknown gene

1895. anteisopentadecanoyl Diacylglycerol kinase (modelB_rxn10257_c0)
   ATP + 1 2 Dianteisopentadecanoyl sn glycerol ⇌ ADP + 1 2 dianteisopentadecanoyl sn glycerol 3 phosphate  (cytosol_0)
   Genes: fig|742823.3.peg.2318

1896. ammonia ferricytochrome c oxidoreductase (modelB_rxn03978_c0)
   2 H2O + NH3 + 6 Cytochrome c3 ⇌ 8 H + Nitrite + 6 Cytochrome c2  (cytosol_0)
   Genes: fig|742823.3.peg.44

1897. Coniferyl aldehyde NAD oxidoreductase (modelB_rxn03970_c0)
   H2O + NAD + Ferulaldehyde ⇌ NADH + 2 H + Ferulate  (cytosol_0)
   Genes: (fig|742823.3.peg.800) or RefSeq.742823.3.ADMG01000019.CDS.37376.38665.rev

1898. Coniferyl aldehyde NADP oxidoreductase (modelB_rxn03971_c0)
   H2O + NADP + Ferulaldehyde ⇌ NADPH + 2 H + Ferulate  (cytosol_0)
   Genes: (fig|742823.3.peg.800) or RefSeq.742823.3.ADMG01000019.CDS.37376.38665.rev

1899. S malate NAD oxidoreductase decarboxylating (modelB_rxn00159_c0)
   NAD + L Malate → NADH + CO2 + Pyruvate  (cytosol_0)
   Genes: fig|742823.3.peg.488

1900. ATP GTP 3 diphosphotransferase (modelB_rxn00303_c0)
   ATP + GTP ⇌ AMP + 2 H + Guanosine 5 triphosphate 3 diphosphate  (cytosol_0)
   Genes: (fig|742823.3.peg.374) or (fig|742823.3.peg.1776)

1901. O Phospho 4 hydroxy L threonine phospho lyase adding water (modelB_rxn03446_c0)
   H2O + 4 Phosphonooxy threonine → Phosphate + 4 Hydroxy L threonine  (cytosol_0)
   Genes: (fig|742823.3.peg.315) or (fig|742823.3.peg.1903) or (fig|742823.3.peg.1074) or RefSeq.742823.3.ADMG01000009.CDS.30325.31761.rev or RefSeq.742823.3.ADMG01000041.CDS.40516.41994.rev or RefSeq.742823.3.ADMG01000029.CDS.9405.10511.fwd

1902. L arogenate hydro lyase decarboxylating L phenylalanine forming (modelB_rxn00490_c0)
   H + Pretyrosine → H2O + CO2 + L Phenylalanine  (cytosol_0)
   Genes: fig|742823.3.peg.2116

1903. Lysophospholipase L2 2 acylglycerophosphoethanolamine n C14 1 (modelB_rxn08840_c0)
   H2O + 2 Acyl sn glycero 3 phosphoethanolamine tetradec 7 enoyl → H + Glycerophosphoethanolamine + tetradecenoate  (cytosol_0)
   Genes: fig|742823.3.peg.1041

1904. R02750 (modelB_rxn01987_c0)
   ADP + H + deoxyribose 5 phosphate ⇌ ATP + Thyminose  (cytosol_0)
   Genes: (fig|742823.3.peg.1179) or RefSeq.742823.3.ADMG01000031.CDS.52489.53490.fwd

1905. Z phenylacetaldehyde oxime hydro lyase (modelB_rxn07454_c0)
   Z Phenylacetaldehyde oxime ⇌ H2O + Benzyl cyanide  (cytosol_0)
   Genes: (fig|742823.3.peg.1559) or RefSeq.742823.3.ADMG01000035.CDS.140090.141172.fwd

1906. FACOAL140ISO (modelB_rxn05247_c0)
   ATP + CoA + fa1 → PPi + AMP + fa1coa  (cytosol_0)
   Genes: (fig|742823.3.peg.66) or (fig|742823.3.peg.65) or (fig|742823.3.peg.452) or (fig|742823.3.peg.609) or (fig|742823.3.peg.2254)

1907. ATP 1D myo inositol 1 4 5 trisphosphate 3 phosphotransferase (modelB_rxn02460_c0)
   ATP + Ins1 4 5P3 ⇌ ADP + Inositol 1 3 4 5 tetrakisphosphate  (cytosol_0)
   Genes: (fig|742823.3.peg.1467) or RefSeq.742823.3.ADMG01000035.CDS.25928.26962.rev

1908. Agmatine amidinohydrolase (modelB_rxn00858_c0)
   H2O + Agmatine → Urea + Putrescine  (cytosol_0)
   Genes: (fig|742823.3.peg.1868) or RefSeq.742823.3.ADMG01000041.CDS.1008.1967.fwd

1909. trypanothione hydroperoxide oxidoreductase (modelB_rxn12052_c0)
   TSH + ROOH ⇌ H2O + TSST + ROH  (cytosol_0)
   Genes: RefSeq_._742823_._3_._ADMG01000017_._CDS_._40643_._41206_._fwd

1910. R04632 (modelB_rxn06750_c0)
   CMP N acetylneuraminate + GM2 ⇌ CMP + H + GD2  (cytosol_0)
   Genes: (fig|742823.3.peg.1598) or (fig|742823.3.peg.1679)

1911. ATP pyridoxal 5 phosphotransferase (modelB_rxn01807_c0)
   ATP + PM ⇌ ADP + H + Pyridoxamine phosphate  (cytosol_0)
   Genes: (fig|742823.3.peg.1902) or RefSeq.742823.3.ADMG01000041.CDS.39616.40500.rev

1912. Phenylacetaldehyde NAD oxidoreductase (modelB_rxn01840_c0)
   H2O + NAD + alpha Tolualdehyde ⇌ NADH + H + PACT  (cytosol_0)
   Genes: RefSeq_._742823_._3_._ADMG01000035_._CDS_._87488_._88771_._rev

1913. salicylaldehyde NAD oxidoreductase (modelB_rxn02107_c0)
   H2O + NAD + Salicylaldehyde ⇌ NADH + 2 H + SALC  (cytosol_0)
   Genes: RefSeq.742823.3.ADMG01000041.CDS.44668.45687.fwd or (fig|742823.3.peg.1907)

1914. 2 Phosphoglycolate phosphohydrolase (modelB_rxn00980_c0)
   H2O + 2 Phosphoglycolate → Phosphate + Glycolate  (cytosol_0)
   Genes: fig|742823.3.peg.807

1915. trichloroethanol NAD oxidoreductase (modelB_rxn04908_c0)
   NADH + H + Chloral hydrate ⇌ H2O + NAD + Trichloroethanol  (cytosol_0)
   Genes: fig|742823.3.peg.953

1916. 4 methyl trans pent 2 enoyl ACP NAD oxidoreductase A specific (modelB_rxn05445_c0)
   NADH + H + 4 methyl trans pent 2 enoyl ACP → NAD + 4 methyl pentanoyl ACP  (cytosol_0)
   Genes: fig|742823.3.peg.1750

1917. R07678 (modelB_rxn07493_c0)
   Phosphate + H + GDP L galactose ⇌ GDP + L Galactose 1 phosphate  (cytosol_0)
   Genes: fig|742823.3.peg.601

1918. 2 mercaptoethanesulfonate acetoacetate NADP oxidoreductase decarboxylating (modelB_rxn03979_c0)
   NADP + Acetoacetate + CoM ⇌ NADPH + CO2 + 2 Oxopropyl CoM  (cytosol_0)
   Genes: RefSeq_._742823_._3_._ADMG01000058_._CDS_._74468_._75421_._rev

1919. 12 methyl trans tridec 2 enoyl ACP NAD oxidoreductase A specific (modelB_rxn05449_c0)
   NADH + H + 12 methyl trans tridec 2 enoyl ACP → NAD + 12 methyl tridecanoyl ACP  (cytosol_0)
   Genes: fig|742823.3.peg.1750

1920. Protein L serine epimerase (modelB_rxn06870_c0)
   Protein serine ⇌ Protein D serine  (cytosol_0)
   Genes: RefSeq.742823.3.ADMG01000058.CDS.18462.19268.rev or (fig|742823.3.peg.2311)

1921. CMP N acetylneuraminate alpha N acetylneuraminyl 2 3 beta D galactoside alpha 2 8 N acetylneuraminyltransferase (modelB_rxn06735_c0)
   CMP N acetylneuraminate + GM3 ⇌ CMP + H + GD3  (cytosol_0)
   Genes: (fig|742823.3.peg.1598) or (fig|742823.3.peg.1679)

1922. 4 Carboxymuconolactone carboxy lyase (modelB_rxn02483_c0)
   H + 4 Carboxymuconolactone → CO2 + 3 oxoadipate enol lactone  (cytosol_0)
   Genes: fig|742823.3.peg.1405

1923. alpha D Glucose 1 phosphate 1 6 phosphomutase (modelB_rxn00704_c0)
   Glucose 1 phosphate ⇌ D glucose 6 phosphate  (cytosol_0)
   Genes: fig|742823.3.peg.514

1924. alpha D Glucose 6 phosphate ketol isomerase (modelB_rxn01977_c0)
   D glucose 6 phosphate ⇌ beta D Glucose 6 phosphate  (cytosol_0)
   Genes: fig|742823.3.peg.513

1925. beta D Glucose 6 phosphate ketol isomerase (modelB_rxn02380_c0)
   beta D Glucose 6 phosphate ⇌ D fructose 6 phosphate  (cytosol_0)
   Genes: fig|742823.3.peg.513

1926. ADP D fructose 6 phosphate 1 phosphotransferase (modelB_rxn04043_c0)
   ADP + D fructose 6 phosphate ⇌ AMP + 2 H + D fructose 1 6 bisphosphate  (cytosol_0)
   Genes: (fig|742823.3.peg.1179) or RefSeq.742823.3.ADMG01000031.CDS.52489.53490.fwd

1927. D Fructose 1 6 bisphosphate 1 phosphohydrolase (modelB_rxn00549_c0)
   H2O + D fructose 1 6 bisphosphate → Phosphate + D fructose 6 phosphate  (cytosol_0)
   Genes: (fig|742823.3.peg.2294) or ((fig|742823.3.peg.1053) or RefSeq.742823.3.ADMG01000028.CDS.35759.36832.rev)

1928. D glucose 6 phosphate aldose ketose isomerase (modelB_rxn00558_c0)
   D glucose 6 phosphate ⇌ D fructose 6 phosphate  (cytosol_0)
   Genes: fig|742823.3.peg.513

1929. beta D fructose 2 6 bisphosphate 2 phosphohydrolase (modelB_rxn00550_c0)
   H2O + D Fructose 2 6 bisphosphate ⇌ Phosphate + 2 H + D fructose 6 phosphate  (cytosol_0)
   Genes: fig|742823.3.peg.665

1930. 4 Aminobutyraldehyde NAD oxidoreductase (modelB_rxn01459_c0)
   H2O + NADP + 4 Aminobutanal → NADPH + 2 H + GABA  (cytosol_0)
   Genes: fig|742823.3.peg.1308

1931. FACOAL170ISO (modelB_rxn05252_c0)
   ATP + CoA + fa11 → PPi + AMP + fa11coa  (cytosol_0)
   Genes: (fig|742823.3.peg.66) or (fig|742823.3.peg.65) or (fig|742823.3.peg.452) or (fig|742823.3.peg.609) or (fig|742823.3.peg.2254)

1932. hydroxycinnamoyl CoA anthocyanidin 3 5 diglucoside 5 O glucoside 6 O hydroxycinnamoyltransferase (modelB_rxn07673_c0)
   4 Coumaroyl CoA + Delphin ⇌ CoA + Delphinidin 3 O beta D glucoside 5 O 6 coumaroyl beta D glucoside  (cytosol_0)
   Genes: fig|742823.3.peg.699

1933. D 2 6 Diaminohexanoic acid 5 6 aminomutase (modelB_rxn02045_c0)
   D Lysine ⇌ 2 5 Diaminohexanoate  (cytosol_0)
   Genes: RefSeq.742823.3.ADMG01000037.CDS.30043.31326.rev or (fig|742823.3.peg.1652)

1934. retinol NAD oxidoreductase (modelB_rxn01530_c0)
   NAD + Retinol ⇌ NADH + H + Retinal  (cytosol_0)
   Genes: fig|742823.3.peg.953

1935. CMP N acetylneuraminate alpha N acetylneuraminyl 2 3 beta D galactoside alpha 2 8 N acetylneuraminyltransferase (modelB_rxn06728_c0)
   CMP N acetylneuraminate + alpha N Acetylneuraminyl 2 3 beta D galactosyl R ⇌ CMP + H + alpha N Acetylneuraminyl 2 8 alpha N acetylneuraminyl 2 3 beta D galactosyl R  (cytosol_0)
   Genes: (fig|742823.3.peg.1598) or (fig|742823.3.peg.1679)

1936. Lysophospholipase L1 2 acylglycerophosphoethanolamine n C18 0 periplasm (modelB_rxn08808_c0)
   H2O + H + L 2 Lysophosphatidylethanolamine → Glycerophosphoethanolamine + ocdca  (cytosol_0)
   Genes: fig|742823.3.peg.1041

1937. 1 hydroxymethylnaphthalene NAD oxidoreductase (modelB_rxn04726_c0)
   NAD + 1 Naphthalenemethanol ⇌ NADH + H + 1 Naphthaldehyde  (cytosol_0)
   Genes: fig|742823.3.peg.953

1938. R06918 (modelB_rxn04727_c0)
   H2O + NAD + 1 Naphthaldehyde ⇌ NADH + 2 H + 1 Naphthoic acid  (cytosol_0)
   Genes: RefSeq.742823.3.ADMG01000041.CDS.44668.45687.fwd or (fig|742823.3.peg.1907)

1939. all trans Retinol 11 cis trans isomerase (modelB_rxn01703_c0)
   Retinol ⇌ 11 cis Retinol  (cytosol_0)
   Genes: RefSeq_._742823_._3_._ADMG01000007_._CDS_._117455_._118204_._fwd

1940. Hexadecanoyl acyl carrier protein malonyl CoA C acyltransferasedecarboxylating oxoacyl and enoyl reducing (modelB_rxn05328_c0)
   NADH + H + 2E Hexadecenoyl acp → NAD + hexadecanoyl acp  (cytosol_0)
   Genes: fig|742823.3.peg.1750

1941. 4 aminobutanal NAD 1 oxidoreductase (modelB_rxn01851_c0)
   H2O + NAD + 4 Aminobutanal → NADH + 2 H + GABA  (cytosol_0)
   Genes: (fig|742823.3.peg.1308) or (RefSeq.742823.3.ADMG01000041.CDS.44668.45687.fwd or (fig|742823.3.peg.1907))

1942. 2 phenyl 1 3 propanediol monocarbamate NAD oxidoreductase (modelB_rxn11834_c0)
   NAD + 2 Phenyl 1 3 propanediol monocarbamate ⇌ NADH + H + 3 Carbamoyl 2 phenylpropionaldehyde  (cytosol_0)
   Genes: fig|742823.3.peg.953

1943. Tetradecanoyl acyl carrier protein malonyl CoA C acyltransferasedecarboxylating oxoacyl and enoyl reducing (modelB_rxn05323_c0)
   NADH + 2 H + 2E Tetradecenoyl acp → NAD + Myristoyl ACP  (cytosol_0)
   Genes: fig|742823.3.peg.1750

1944. S Methyl 3 phospho 1 thio D glycerate phosphohydrolase (modelB_rxn03002_c0)
   H2O + S Methyl 3 phospho 1 thio D glycerate ⇌ Phosphate + H + S Methyl 1 thio D glycerate  (cytosol_0)
   Genes: fig|742823.3.peg.807

1945. 2 Deoxyadenosine 5 monophosphate phosphohydrolase (modelB_rxn01507_c0)
   H2O + dAMP → Phosphate + Deoxyadenosine  (cytosol_0)
   Genes: fig|742823.3.peg.665

1946. ATP NAD 2 phosphotransferase (modelB_rxn00077_c0)
   ATP + NAD ⇌ NADP + ADP + H  (cytosol_0)
   Genes: fig|742823.3.peg.1751

1947. Lysolecithin 2 3 acylmutase (modelB_rxn02391_c0)
   3 Lysolecithin ⇌ 2 Lysolecithin  (cytosol_0)
   Genes: (fig|742823.3.peg.2360) or RefSeq.742823.3.ADMG01000058.CDS.71361.72707.fwd

1948. R07417 (modelB_rxn05126_c0)
   H2O + NAD + gamma glutamyl gamma butyraldehyde → NADH + 2 H + gamma Glutamyl GABA  (cytosol_0)
   Genes: RefSeq.742823.3.ADMG01000041.CDS.44668.45687.fwd or (fig|742823.3.peg.1907)

1949. FACOAL150ISO (modelB_rxn05249_c0)
   ATP + CoA + fa3 → PPi + AMP + fa3coa  (cytosol_0)
   Genes: (fig|742823.3.peg.66) or (fig|742823.3.peg.65) or (fig|742823.3.peg.452) or (fig|742823.3.peg.609) or (fig|742823.3.peg.2254)

1950. RXN 5183c (modelB_rxn04658_c0)
   NADPH + H + N2 Acetyl L aminoadipyl delta phosphate → NADP + Phosphate + N2 Acetyl L aminoadipate semialdehyde  (cytosol_0)
   Genes: RefSeq.742823.3.ADMG01000041.CDS.44668.45687.fwd or (fig|742823.3.peg.1907)

1951. 2 formylbenzoate NAD oxidoreductase (modelB_rxn03915_c0)
   H2O + NAD + o Formylbenzoic acid ⇌ NADH + 2 H + Phthalate  (cytosol_0)
   Genes: RefSeq.742823.3.ADMG01000041.CDS.44668.45687.fwd or (fig|742823.3.peg.1907)

1952. 5 oxo L proline amidohydrolase ATP hydrolysing (modelB_rxn00186_c0)
   2 H2O + ATP + 5 Oxoproline → ADP + Phosphate + L Glutamate + H  (cytosol_0)
   Genes: (fig|742823.3.peg.1868) or RefSeq.742823.3.ADMG01000041.CDS.1008.1967.fwd

1953. R06935 (modelB_rxn04744_c0)
   H2O + NAD + 4 Hydroxymethylsalicylaldehyde ⇌ NADH + 2 H + 4 Hydroxymethylsalicylate  (cytosol_0)
   Genes: RefSeq.742823.3.ADMG01000041.CDS.44668.45687.fwd or (fig|742823.3.peg.1907)

1954. Lysophospholipase L2 2 acylglycerophosphotidate n C14 1 (modelB_rxn08819_c0)
   H2O + 2 tetradec 7 enoyl sn glycerol 3 phosphate → 2 H + Glycerol 3 phosphate + tetradecenoate  (cytosol_0)
   Genes: fig|742823.3.peg.1041

1955. biuret amidohydrolase (modelB_rxn03849_c0)
   H2O + Biuret ⇌ NH3 + Allophanate  (cytosol_0)
   Genes: RefSeq.742823.3.ADMG01000017.CDS.100889.101401.fwd or RefSeq.742823.3.ADMG01000035.CDS.215322.215846.fwd or (fig|742823.3.peg.1616) or (fig|742823.3.peg.625)

1956. Precorrin 8X 11 12 methylmutase (modelB_rxn03512_c0)
   3 H + Precorrin 8 ⇌ Hydrogenobyrinate  (cytosol_0)
   Genes: fig|742823.3.peg.514

1957. L Arabitol NADP 1 oxidoreductase (modelB_rxn01291_c0)
   NADP + L Lyxitol ⇌ NADPH + H + L Arabinose  (cytosol_0)
   Genes: fig|742823.3.peg.1973

1958. 3 Ureidoisobutyrate amidohydrolase (modelB_rxn03188_c0)
   H2O + 2 H + 3 Ureidoisobutyrate → CO2 + NH3 + 3 Aminoisobutanoate  (cytosol_0)
   Genes: (fig|742823.3.peg.414) or (fig|742823.3.peg.2170)

1959. diacylglycerol kinase n C12 0 (modelB_rxn08294_c0)
   ATP + 1 2 Diacyl sn glycerol didodecanoyl ⇌ ADP + 1 2 didodecanoyl sn glycerol 3 phosphate  (cytosol_0)
   Genes: fig|742823.3.peg.2318

1960. hydroxycinnamoyl CoA anthocyanidin 3 5 diglucoside 5 O glucoside 6 O hydroxycinnamoyltransferase (modelB_rxn07720_c0)
   Caffeoyl CoA + Pelargonin ⇌ CoA + Pelargonidin 3 glucoside 5 caffeoylglucoside  (cytosol_0)
   Genes: fig|742823.3.peg.699

1961. S 3 Hydroxytetradecanoyl CoA hydro lyase (modelB_rxn03241_c0)
   S 3 Hydroxytetradecanoyl CoA ⇌ H2O + 2E Tetradecenoyl CoA  (cytosol_0)
   Genes: fig|742823.3.peg.546

1962. GTP alpha D glucose 1 phosphate guanylyltransferase (modelB_rxn00700_c0)
   GTP + Glucose 1 phosphate ⇌ PPi + GDP glucose  (cytosol_0)
   Genes: fig|742823.3.peg.1465

1963. 5 deoxy 5 fluorocytidine aminohydrolase (modelB_rxn11749_c0)
   H2O + H + 5 Deoxy 5 fluorocytidine ⇌ NH3 + Doxifluridine  (cytosol_0)
   Genes: fig|742823.3.peg.1790

1964. 5 hydroxyisourate amidohydrolase (modelB_rxn04453_c0)
   H2O + 5 Hydroxyisourate → H + 5 Hydroxy 2 oxo 4 ureido 2 5 dihydro 1H imidazole 5 carboxylate  (cytosol_0)
   Genes: fig|742823.3.peg.19

1965. R06605 (modelB_rxn04457_c0)
   5 Hydroxy 2 oxo 4 ureido 2 5 dihydro 1H imidazole 5 carboxylate → CO2 + R Allantoin  (cytosol_0)
   Genes: unknown gene

1966. 8 methyl trans non 2 enoyl ACP NAD oxidoreductase A specific (modelB_rxn05447_c0)
   NADH + H + 8 methyl trans non 2 enoyl ACP → NAD + 8 methyl nonanoyl ACP  (cytosol_0)
   Genes: fig|742823.3.peg.1750

1967. Succinyl CoA L homoserine O succinyltransferase (modelB_rxn01304_c0)
   Succinyl CoA + L Homoserine → CoA + O Succinyl L homoserine  (cytosol_0)
   Genes: RefSeq_._742823_._3_._ADMG01000002_._CDS_._18253_._18594_._rev

1968. hydroxycinnamoyl CoA anthocyanidin 3 5 diglucoside 5 O glucoside 6 O hydroxycinnamoyltransferase (modelB_rxn07672_c0)
   4 Coumaroyl CoA + Cyanin ⇌ CoA + Cyanidin 3 O beta D glucoside 5 O 6 coumaroyl beta D glucoside  (cytosol_0)
   Genes: fig|742823.3.peg.699

1969. R06064 (modelB_rxn04133_c0)
   H2O + 5 Hydroxyisourate → CO2 + H + Allantoin  (cytosol_0)
   Genes: unknown gene

1970. Hexanoyl acyl carrier protein malonyl CoA C acyltransferasedecarboxylating oxoacyl and enoyl reducing (modelB_rxn05326_c0)
   NADH + H + 2E Hexenoyl acp → NAD + Hexanoyl ACP  (cytosol_0)
   Genes: fig|742823.3.peg.1750

1971. 4 Nitrophenyl phosphate phosphohydrolase (modelB_rxn02166_c0)
   H2O + 4 Nitrophenyl phosphate → Phosphate + PNP  (cytosol_0)
   Genes: fig|742823.3.peg.245

1972. S 3 Hydroxybutanoyl CoA hydro lyase (modelB_rxn02167_c0)
   S 3 Hydroxybutyryl CoA ⇌ H2O + Crotonyl CoA  (cytosol_0)
   Genes: fig|742823.3.peg.546

1973. acetyl CoA deacetylcephalosporin C O acetyltransferase (modelB_rxn02198_c0)
   CoA + Cephalosporin C ⇌ Acetyl CoA + Deacetylcephalosporin C  (cytosol_0)
   Genes: RefSeq_._742823_._3_._ADMG01000008_._CDS_._15821_._17059_._rev

1974. Acetyl CoA cortisol O acetyltransferase (modelB_rxn02036_c0)
   Acetyl CoA + Cortisol ⇌ CoA + Cortell  (cytosol_0)
   Genes: RefSeq_._742823_._3_._ADMG01000029_._CDS_._68296_._69081_._rev

1975. Acetyl CoA histone acetyltransferase (modelB_rxn11984_c0)
   Acetyl CoA + Histone L lysine ⇌ CoA + Acetylhistone  (cytosol_0)
   Genes: RefSeq_._742823_._3_._ADMG01000016_._CDS_._98231_._99082_._rev or RefSeq_._742823_._3_._ADMG01000016_._CDS_._22233_._22847_._fwd or RefSeq_._742823_._3_._ADMG01000016_._CDS_._77767_._78489_._rev

1976. Acetyl CoA D glucosamine 1 phosphate N acetyltransferase (modelB_rxn03638_c0)
   Acetyl CoA + D Glucosamine1 phosphate → CoA + H + N Acetyl D glucosamine1 phosphate  (cytosol_0)
   Genes: (fig|742823.3.peg.699) and (fig|742823.3.peg.699)

1977. UTP N acetyl alpha D glucosamine 1 phosphate uridylyltransferase (modelB_rxn00293_c0)
   UTP + N Acetyl D glucosamine1 phosphate ⇌ PPi + UDP N acetylglucosamine  (cytosol_0)
   Genes: (fig|742823.3.peg.699) and (fig|742823.3.peg.699)

1978. UDP N acetyl D glucosamine 4 epimerase (modelB_rxn00295_c0)
   UDP N acetylglucosamine ⇌ UDP N acetyl D galactosamine  (cytosol_0)
   Genes: (fig|742823.3.peg.523) or RefSeq.742823.3.ADMG01000016.CDS.99640.100635.fwd

1979. UDP N acetyl D glucosamine beta D glucuronosyl 1 3 beta D galactosyl 1 3 beta D galactosyl 1 4 beta D xylosyl proteoglycan (modelB_rxn07268_c0)
   UDP N acetylglucosamine + beta D Glucuronyl 1 3 D galactosylproteoglycan ⇌ UDP + alpha N Acetyl D glucosaminyl 1 4 beta D glucuronosyl 1 3 beta D galactosyl 1 3 beta D galactosyl 1 4 beta D xylosylproteoglycan  (cytosol_0)
   Genes: RefSeq_._742823_._3_._ADMG01000037_._CDS_._46139_._47251_._fwd

1980. 3 Hydroxytetradecanoly acyl carrier protein UDP N acetyl glucosamine 3 O 3 hydroxytetradecanoyltransferase (modelB_rxn06729_c0)
   UDP N acetylglucosamine + H + HMA → UDP 3 O beta hydroxymyristoyl N acetylglucosamine + ACP  (cytosol_0)
   Genes: fig|742823.3.peg.1087

1981. GTP 8 9 hydrolase (modelB_rxn00302_c0)
   H2O + GTP → Formamidopyrimidine nucleoside triphosphate  (cytosol_0)
   Genes: (fig|742823.3.peg.728) or ((fig|742823.3.peg.2201) or (fig|742823.3.peg.2203) or (fig|742823.3.peg.2202))

1982. 3 4 dihydroxyphenylethyleneglycol NAD oxidoreductase (modelB_rxn03333_c0)
   NAD + 3 4 Dihydroxyphenylethyleneglycol ⇌ NADH + H + 3 4 Dihydroxymandelaldehyde  (cytosol_0)
   Genes: fig|742823.3.peg.953

1983. protein dithiol NADP oxidoreductase (modelB_rxn06526_c0)
   NADP + Protein dithiol ⇌ NADPH + H + Protein disulfide  (cytosol_0)
   Genes: fig|742823.3.peg.1651

1984. D mannose 6 phosphate 1 6 phosphomutase (modelB_rxn01329_c0)
   D mannose 6 phosphate ⇌ D Mannose1 phosphate  (cytosol_0)
   Genes: fig|742823.3.peg.514

1985. trans Octodec 2 enoyl ACP NAD oxidoreductase A specific (modelB_rxn05464_c0)
   NADH + H + trans Octodec 2 enoyl ACP → NAD + Octodecanoyl ACP  (cytosol_0)
   Genes: fig|742823.3.peg.1750

1986. ADP D glycero D manno heptose 6 epimerase (modelB_rxn03511_c0)
   ADP D glycero D manno heptose ⇌ ADP L glycero D manno heptose  (cytosol_0)
   Genes: fig|742823.3.peg.516

1987. D glucuronate aldose ketose isomerase (modelB_rxn01080_c0)
   Glucuronate ⇌ D Fructuronate  (cytosol_0)
   Genes: RefSeq_._742823_._3_._ADMG01000028_._CDS_._34420_._35157_._rev

1988. isotetradecanoyl Diacylglycerol kinase (modelB_rxn10255_c0)
   ATP + 1 2 Diisotetradecanoyl sn glycerol ⇌ ADP + 1 2 diisotetradecanoyl sn glycerol 3 phosphate  (cytosol_0)
   Genes: fig|742823.3.peg.2318

1989. R04649 (modelB_rxn06759_c0)
   CMP N acetylneuraminate + GM1 ⇌ CMP + H + GD1b  (cytosol_0)
   Genes: (fig|742823.3.peg.1598) or (fig|742823.3.peg.1679)

1990. S Alkyl L cysteine S oxide alkyl sulfenate lyase (modelB_rxn06517_c0)
   S Alkyl L cysteine S oxide ⇌ Dehydroalanine + Alkyl sulfenate  (cytosol_0)
   Genes: (fig|742823.3.peg.1222) or RefSeq.742823.3.ADMG01000031.CDS.103806.104993.fwd

1991. diacylglycerol kinase n C14 0 (modelB_rxn08295_c0)
   ATP + 1 2 Diacyl sn glycerol ditetradecanoyl ⇌ ADP + 1 2 ditetradecanoyl sn glycerol 3 phosphate  (cytosol_0)
   Genes: fig|742823.3.peg.2318

1992. ATP UDP phosphotransferase (modelB_rxn00117_c0)
   ATP + UDP ⇌ ADP + UTP  (cytosol_0)
   Genes: RefSeq.742823.3.ADMG01000010.CDS.12457.12882.fwd or (fig|742823.3.peg.330)

1993. UTP alpha D glucose 1 phosphate uridylyltransferase (modelB_rxn00213_c0)
   UTP + Glucose 1 phosphate ⇌ PPi + UDP glucose  (cytosol_0)
   Genes: fig|742823.3.peg.519

1994. UDP glucose 4 epimerase (modelB_rxn00214_c0)
   UDP glucose ⇌ UDP galactose  (cytosol_0)
   Genes: (fig|742823.3.peg.523) or RefSeq.742823.3.ADMG01000016.CDS.99640.100635.fwd

1995. UDPgalactose D galactosyl 1 4 beta D glucosyl R beta 1 3 galactosyltransferase (modelB_rxn06690_c0)
   UDP galactose + D Galactosyl 1 4 beta D glucosyl R ⇌ UDP + D Galactosyl 1 3 beta D galactosyl 1 4 beta D glucosyl R  (cytosol_0)
   Genes: RefSeq.742823.3.ADMG01000029.CDS.21100.22275.rev or (fig|742823.3.peg.1086)

1996. diacylglycerol kinase n C16 1 (modelB_rxn08298_c0)
   ATP + 1 2 Diacyl sn glycerol dihexadec 9 enoyl ⇌ ADP + 1 2 dihexadec 9 enoyl sn glycerol 3 phosphate  (cytosol_0)
   Genes: fig|742823.3.peg.2318

1997. Chorismate pyruvatemutase (modelB_rxn01256_c0)
   Prephenate → Chorismate  (cytosol_0)
   Genes: unknown gene

1998. chorismate hydroxymutase (modelB_rxn01258_c0)
   Chorismate → Isochorismate  (cytosol_0)
   Genes: unknown gene

1999. L Isoleucine NAD oxidoreductasedeaminating (modelB_rxn01573_c0)
   H2O + NAD + L Isoleucine → NADH + NH3 + H + 3MOP  (cytosol_0)
   Genes: unknown gene

2000. ATP pantothenate 4 phosphotransferase (modelB_rxn12510_c0)
   ATP + PAN → ADP + H + 4 phosphopantothenate  (cytosol_0)
   Genes: unknown gene

2001. Hydrogen sulfide oxidation (modelB_rxn08688_c0)
   Sulfate + H → 2 O2 + H2S  (cytosol_0)
   Genes: unknown gene

2002. Nicotinamide ribonucleotide phosphohydrolase (modelA_rxn01670_c0)
   H2O + Nicotinamide ribonucleotide → Phosphate + N Ribosylnicotinamide  (cytosol_0)
   Genes: (fig|484018.6.peg.39) or (fig|484018.6.peg.2680) or (fig|484018.6.peg.40)

2003. ATP N ribosylnicotinamide 5 phosphotransferase (modelA_rxn01671_c0)
   ATP + N Ribosylnicotinamide ⇌ ADP + H + Nicotinamide ribonucleotide  (cytosol_0)
   Genes: fig|484018.6.peg.883

2004. ATP nicotinamide nucleotide adenylyltransferase (modelA_rxn00105_c0)
   ATP + Nicotinamide ribonucleotide ⇌ NAD + PPi  (cytosol_0)
   Genes: ((fig|484018.6.peg.2611) or (fig|484018.6.peg.1134)) or (fig|484018.6.peg.3419)

2005. Sedoheptulose 1 7 bisphosphate 1 phosphohydrolase (modelA_rxn01345_c0)
   H2O + Sedoheptulose 1 7 bisphosphate → Phosphate + Sedoheptulose7 phosphate  (cytosol_0)
   Genes: fig|484018.6.peg.2028

2006. ATP Sedoheptulose 7 phosphate 1 phosphotransferase (modelA_rxn01343_c0)
   ATP + Sedoheptulose7 phosphate ⇌ ADP + H + Sedoheptulose 1 7 bisphosphate  (cytosol_0)
   Genes: (fig|484018.6.peg.2897) or (fig|484018.6.peg.1554) or (fig|484018.6.peg.2855)

2007. D glycero beta D manno heptose 7 phosphate aldose ketose isomerase (modelA_rxn03917_c0)
   Sedoheptulose7 phosphate → D Glycero D manno heptose7 phosphate  (cytosol_0)
   Genes: unknown gene

2008. ATP D glycero beta D manno heptose 7 phosphate 1 phosphotransferase (modelA_rxn03918_c0)
   ATP + D Glycero D manno heptose7 phosphate → ADP + H + D Glycero D manno heptose1 7 bisphosphate  (cytosol_0)
   Genes: unknown gene

2009. D glycero beta D manno heptose 1 7 bisphosphate 7 phosphohydrolase (modelA_rxn03919_c0)
   H2O + D Glycero D manno heptose1 7 bisphosphate → Phosphate + D Glycero D manno heptose1 phosphate  (cytosol_0)
   Genes: unknown gene

2010. ATP D glycero beta D manno heptose 1 phosphate adenylyltransferase (modelA_rxn03916_c0)
   ATP + D Glycero D manno heptose1 phosphate → PPi + ADP D glycero D manno heptose  (cytosol_0)
   Genes: unknown gene

2011. Nicotinamide ribonucleotide phosphohydrolase (modelB_rxn01670_c0)
   H2O + Nicotinamide ribonucleotide → Phosphate + N Ribosylnicotinamide  (cytosol_0)
   Genes: fig|742823.3.peg.665

2012. ATP N ribosylnicotinamide 5 phosphotransferase (modelB_rxn01671_c0)
   ATP + N Ribosylnicotinamide ⇌ ADP + H + Nicotinamide ribonucleotide  (cytosol_0)
   Genes: fig|742823.3.peg.1480

2013. ATP nicotinamide nucleotide adenylyltransferase (modelB_rxn00105_c0)
   ATP + Nicotinamide ribonucleotide ⇌ NAD + PPi  (cytosol_0)
   Genes: fig|742823.3.peg.419